Glyoxylate and dicarboxylate metabolism in Clostridium sp BNL1100
Subsystem of AGORA2 Clostridium sp BNL1100, a genome-scale metabolic model of Clostridium sp BNL1100, version 2.01. It holds 3 reactions and 5 genes.

- glyoxylate + H2O + NAD+ -> 2 H+ + NADH + oxalate(2-) in the cytosol. Glyoxylate Oxidase, encoded by CLO1100_RS02895.
- 2-phosphonatoglycolate(3-) + H2O -> glycolate + phosphate in the cytosol. Phosphoglycolate Phosphatase (EC 3.1.3.18), encoded by CLO1100_RS16150 or CLO1100_RS12060.
- L-tartrate -> H2O + Oxaloacetate in the cytosol. L(+)-tartrate dehydratase (EC 4.2.1.32), encoded by CLO1100_RS03965 or CLO1100_RS03960.